AGORA 1.03 Pseudomonas putida F1: Starch and sucrose metabolism
Organism: Pseudomonas putida F1
10 reactions and 7 genes.

1. 1,4-beta-D-Glucan glucohydrolase, reversible
   cellobiose + H2O ⇌ 2 beta D-glucose  (cytosol)
   Genes: g.1033.peg.3559

2. glycogen synthase (ADPGlc), EC 2.4.1.21
   ADP alpha-D-glucoside(2-) → ADP + Glycogen + H+  (cytosol)
   Genes: g.1033.peg.827

3. glycogen phosphorylase
   Glycogen + phosphate → D-Glucose 1-phosphate  (cytosol)
   Genes: g.1033.peg.4533

4. Glucose-1-phosphate cytidylyltransferase (EC 2.7.7.33)
   CTP + D-Glucose 1-phosphate + H+ ⇌ CDPglucose + Diphosphate  (cytosol)
   Genes: g.1033.peg.779

5. maltose trehalose isomerase, EC 5.4.99.16
   Trehalose ⇌ Maltose  (cytosol)
   Genes: g.1033.peg.824

6. Amylomaltase (maltotriose), EC 2.4.1.25
   Maltose + maltotriose → D-glucose + Maltotetraose  (cytosol)
   Genes: g.1033.peg.500

7. Amylomaltase (maltotetraose), EC 2.4.1.25
   Maltose + Maltotetraose → D-glucose + maltopentaose  (cytosol)
   Genes: g.1033.peg.500

8. Amylomaltase (maltopentaose), EC 2.4.1.25
   Maltose + maltopentaose → D-glucose + Maltohexaose  (cytosol)
   Genes: g.1033.peg.500

9. Amylomaltase (maltohexaose), EC 2.4.1.25
   Maltose + Maltohexaose → D-glucose + maltoheptaose  (cytosol)
   Genes: g.1033.peg.500

10. maltose O-acetyltransferase, EC 2.3.1.79
   Acetyl-CoA + Maltose ⇌ Acetyl-maltose + CoA  (cytosol)
   Genes: g.1033.peg.4067

Genes: g.1033.peg.500, g.1033.peg.3559, g.1033.peg.779, g.1033.peg.4533, g.1033.peg.827, g.1033.peg.4067, g.1033.peg.824